Microbial metabolism in diverse environments - Acinetobacter baumannii AYE (part 1 of 2)
KEGG pathway aby01120
Organism: Acinetobacter baumannii AYE (Prokaryotes > Bacteria > other Gammaproteobacteria > Acinetobacter)
Derived from the reference map by orthology, which does not show that the pathway is active here.
Class: Pathway map

Benzoate degradation, benzoate => catechol / methylbenzoate => methylcatechol (module M00551, complete in this genome)
1. Benzoate <=> (1R,6S)-1,6-Dihydroxycyclohexa-2,4-diene-1-carboxylate. Benzoate + NADH + H+ + Oxygen <=> (1R,6S)-1,6-Dihydroxycyclohexa-2,4-diene-1-carboxylate + NAD+ (R05621, EC 1.14.12.10). Catalysed by benzoate/toluate 1,2-dioxygenase subunit alpha: benA (ABAYE2555); benzoate/toluate 1,2-dioxygenase subunit beta: benB (ABAYE2556); benzoate/toluate 1,2-dioxygenase reductase component: benC (ABAYE2557).
2. (1R,6S)-1,6-Dihydroxycyclohexa-2,4-diene-1-carboxylate <=> Catechol. (1R,6S)-1,6-Dihydroxycyclohexa-2,4-diene-1-carboxylate + NAD+ <=> Catechol + NADH + CO2 + H+ (R00813, EC 1.3.1.25). Catalysed by dihydroxycyclohexadiene carboxylate dehydrogenase: benD (ABAYE2558).
3. New starting compound: Toluate <=> cis-1,2-Dihydroxy-4-methylcyclohexa-3,5-diene-1-carboxylate. Toluate + Oxygen + NADH + H+ <=> cis-1,2-Dihydroxy-4-methylcyclohexa-3,5-diene-1-carboxylate + NAD+ (R05290, EC 1.14.12.-). Catalysed by benzoate/toluate 1,2-dioxygenase subunit alpha: benA; benzoate/toluate 1,2-dioxygenase subunit beta: benB; benzoate/toluate 1,2-dioxygenase reductase component: benC.
4. cis-1,2-Dihydroxy-4-methylcyclohexa-3,5-diene-1-carboxylate <=> 4-Methylcatechol. cis-1,2-Dihydroxy-4-methylcyclohexa-3,5-diene-1-carboxylate + NAD+ <=> 4-Methylcatechol + CO2 + NADH + H+ (R05292, EC 1.3.1.67). Catalysed by dihydroxycyclohexadiene carboxylate dehydrogenase: benD.
5. New starting compound: o-Toluate <=> 1,2-Dihydroxy-6-methylcyclohexa-3,5-dienecarboxylate. o-Toluate + Oxygen + NADH + H+ <=> 1,2-Dihydroxy-6-methylcyclohexa-3,5-dienecarboxylate + NAD+ (R05428, EC 1.14.12.-). Catalysed by benzoate/toluate 1,2-dioxygenase subunit alpha: benA; benzoate/toluate 1,2-dioxygenase subunit beta: benB; benzoate/toluate 1,2-dioxygenase reductase component: benC.
6. 1,2-Dihydroxy-6-methylcyclohexa-3,5-dienecarboxylate <=> 2,3-Dihydroxytoluene. 1,2-Dihydroxy-6-methylcyclohexa-3,5-dienecarboxylate + NAD+ <=> 2,3-Dihydroxytoluene + NADH + CO2 + H+ (R05314, EC 1.3.1.68). Catalysed by dihydroxycyclohexadiene carboxylate dehydrogenase: benD.
7. New starting compound: m-Methylbenzoate <=> 1,6-Dihydroxy-5-methylcyclohexa-2,4-dienecarboxylate. m-Methylbenzoate + NADH + Oxygen + H+ <=> 1,6-Dihydroxy-5-methylcyclohexa-2,4-dienecarboxylate + NAD+ (R05665, EC 1.14.12.-). Catalysed by benzoate/toluate 1,2-dioxygenase subunit alpha: benA; benzoate/toluate 1,2-dioxygenase subunit beta: benB; benzoate/toluate 1,2-dioxygenase reductase component: benC.
8. 1,6-Dihydroxy-5-methylcyclohexa-2,4-dienecarboxylate <=> 2,3-Dihydroxytoluene. 1,6-Dihydroxy-5-methylcyclohexa-2,4-dienecarboxylate + NAD+ <=> 2,3-Dihydroxytoluene + CO2 + NADH + H+ (R05309, EC 1.3.1.-). Catalysed by dihydroxycyclohexadiene carboxylate dehydrogenase: benD.

Methylcitrate cycle (module M00982, complete in this genome)
1. Oxaloacetate + Propanoyl-CoA <=> 2-Methylcitrate. 2-Methylcitrate + CoA <=> Propanoyl-CoA + Oxaloacetate + H2O (R00931, EC 2.3.3.5). Catalysed by 2-methylcitrate synthase: prpC (ABAYE3792).
2. 2-Methylcitrate <=> 2-Methyl-trans-aconitate. 2-Methylcitrate <=> 2-Methyl-trans-aconitate + H2O (R11263, EC 4.2.1.117). Catalysed by 2-methylcitrate dehydratase (2-methyl-trans-aconitate forming): ABAYE3791.
3. 2-Methyl-trans-aconitate <=> (Z)-But-2-ene-1,2,3-tricarboxylate (R11264, EC 5.3.3.-). Catalysed by 2-methylaconitate isomerase: ABAYE0721.
4. (Z)-But-2-ene-1,2,3-tricarboxylate <=> (2S,3R)-3-Hydroxybutane-1,2,3-tricarboxylate. (2S,3R)-3-Hydroxybutane-1,2,3-tricarboxylate <=> (Z)-But-2-ene-1,2,3-tricarboxylate + H2O (R04425, EC 4.2.1.99). Catalysed by aconitate hydratase 2 / 2-methylisocitrate dehydratase: acnB (ABAYE1432); aconitate hydratase A / 2-methylisocitrate dehydratase: acnA (ABAYE3228).
5. (2S,3R)-3-Hydroxybutane-1,2,3-tricarboxylate <=> Succinate. (2S,3R)-3-Hydroxybutane-1,2,3-tricarboxylate <=> Pyruvate + Succinate (R00409, EC 4.1.3.30). Catalysed by isocitrate/methylisocitrate lyase: aceA (ABAYE2783); methylisocitrate lyase: prpB (ABAYE3793).
6. Succinate <=> Fumarate. Quinone + Succinate <=> Hydroquinone + Fumarate (R02164, EC 1.3.5.1). Catalysed by succinate dehydrogenase flavoprotein subunit: sdhA (ABAYE0776); succinate dehydrogenase iron-sulfur subunit: sdhB (ABAYE0777); succinate dehydrogenase cytochrome b subunit: sdhC (ABAYE0774); succinate dehydrogenase membrane anchor subunit: sdhD (ABAYE0775).
7. Fumarate <=> (S)-Malate. (S)-Malate <=> Fumarate + H2O (R01082, EC 4.2.1.2). Catalysed by fumarate hydratase, class I: fumA (ABAYE3284); fumarate hydratase, class II: fumC (ABAYE1563).
8. (S)-Malate <=> Oxaloacetate. (S)-Malate + NAD+ <=> Oxaloacetate + NADH + H+ (R00342, EC 1.1.1.37). Catalysed by malate dehydrogenase: mdh (ABAYE0465). Alternatively: (S)-Malate + Quinone <=> Oxaloacetate + Hydroquinone (R00361, EC 1.1.5.4). Catalysed by malate dehydrogenase (quinone): mqo (ABAYE2869).

Pentose phosphate pathway, non-oxidative phase, fructose-6P => ribose-5P (module M00007, complete in this genome)
1. D-Fructose 6-phosphate + D-Glyceraldehyde 3-phosphate <=> D-Erythrose 4-phosphate + D-Xylulose 5-phosphate (R01067, EC 2.2.1.1). Catalysed by transketolase: tkt (ABAYE2116), ABAYE2823, ABAYE2824.
2. D-Erythrose 4-phosphate + D-Fructose 6-phosphate <=> Sedoheptulose 7-phosphate + D-Glyceraldehyde 3-phosphate. Sedoheptulose 7-phosphate + D-Glyceraldehyde 3-phosphate <=> D-Erythrose 4-phosphate + D-Fructose 6-phosphate (R08575, EC 2.2.1.2). Catalysed by transaldolase: tal (ABAYE1510).
3. Sedoheptulose 7-phosphate + D-Glyceraldehyde 3-phosphate <=> D-Ribose 5-phosphate + D-Xylulose 5-phosphate (R01641, EC 2.2.1.1). Catalysed by transketolase: tkt, ABAYE2823, ABAYE2824.
4. D-Xylulose 5-phosphate <=> D-Ribulose 5-phosphate. D-Ribulose 5-phosphate <=> D-Xylulose 5-phosphate (R01529, EC 5.1.3.1). Catalysed by ribulose-phosphate 3-epimerase: rpe (ABAYE3114).
5. D-Ribulose 5-phosphate <=> D-Ribose 5-phosphate. D-Ribose 5-phosphate <=> D-Ribulose 5-phosphate (R01056, EC 5.3.1.6). Catalysed by ribose 5-phosphate isomerase A: rpiA (ABAYE1650).

Catechol ortho-cleavage, catechol => 3-oxoadipate (module M00568, complete in this genome)
1. Catechol <=> cis,cis-Muconate. Catechol + Oxygen <=> cis,cis-Muconate (R00817, EC 1.13.11.1). Catalysed by catechol 1,2-dioxygenase: catA (ABAYE1718).
2. cis,cis-Muconate <=> (S)-5-Oxo-2,5-dihydrofuran-2-acetate (R06989, EC 5.5.1.1). Catalysed by muconate cycloisomerase: catB (ABAYE1720).
3. (S)-5-Oxo-2,5-dihydrofuran-2-acetate <=> 2-Oxo-2,3-dihydrofuran-5-acetate (R06990, EC 5.3.3.4). Catalysed by muconolactone D-isomerase: catC (ABAYE1719).
4. 2-Oxo-2,3-dihydrofuran-5-acetate <=> 3-Oxoadipate. 2-Oxo-2,3-dihydrofuran-5-acetate + H2O <=> 3-Oxoadipate (R02991, EC 3.1.1.24). Catalysed by 3-oxoadipate enol-lactonase: pcaD (ABAYE1677), catD (ABAYE1714).

Anthranilate degradation, anthranilate => catechol (module M00637, complete in this genome)
1. Anthranilate <=> Catechol. Anthranilate + Oxygen + NADH + H+ <=> Catechol + Ammonia + CO2 + NAD+ (R00823, EC 1.14.12.1). Catalysed by anthranilate 1,2-dioxygenase (deaminating, decarboxylating) large subunit: antA (ABAYE1896); anthranilate 1,2-dioxygenase (deaminating, decarboxylating) small subunit: antB (ABAYE1897); anthranilate 1,2-dioxygenase reductase component: antC (ABAYE1898). Alternatively: Anthranilate + Oxygen + NADPH + H+ <=> Catechol + Ammonia + CO2 + NADP+ (R00825, EC 1.14.12.1). Catalysed by anthranilate 1,2-dioxygenase (deaminating, decarboxylating) large subunit: antA; anthranilate 1,2-dioxygenase (deaminating, decarboxylating) small subunit: antB; anthranilate 1,2-dioxygenase reductase component: antC.

Phosphate acetyltransferase-acetate kinase pathway, acetyl-CoA => acetate (module M00579, complete in this genome)
1. Acetyl-CoA <=> Acetyl phosphate. Acetyl-CoA + Orthophosphate <=> CoA + Acetyl phosphate (R00230, EC 2.3.1.8). Catalysed by phosphate acetyltransferase: pta (ABAYE3283).
2. Acetyl phosphate <=> Acetate. ATP + Acetate <=> ADP + Acetyl phosphate (R00315, EC 2.7.2.1). Catalysed by acetate kinase: ack (ABAYE3282).

Reductive pentose phosphate cycle (Calvin cycle) (module M00165, partly present)
1. CO2 + D-Ribulose 1,5-bisphosphate <=> 3-Phospho-D-glycerate. Reaction R00024. No gene is listed for this step.
2. 3-Phospho-D-glycerate <=> 3-Phospho-D-glyceroyl phosphate. ATP + 3-Phospho-D-glycerate <=> ADP + 3-Phospho-D-glyceroyl phosphate (R01512, EC 2.7.2.3). Catalysed by phosphoglycerate kinase: pgk (ABAYE2090).
3. 3-Phospho-D-glyceroyl phosphate <=> D-Glyceraldehyde 3-phosphate. D-Glyceraldehyde 3-phosphate + Orthophosphate + NAD+ <=> 3-Phospho-D-glyceroyl phosphate + NADH + H+ (R01061, EC 1.2.1.12). Catalysed by glyceraldehyde 3-phosphate dehydrogenase (phosphorylating): gap (ABAYE0958), epd (ABAYE2594).
4. D-Glyceraldehyde 3-phosphate <=> Glycerone phosphate (R01015, EC 5.3.1.1). Catalysed by triosephosphate isomerase (TIM): tpiA (ABAYE3443).
5. D-Glyceraldehyde 3-phosphate + Glycerone phosphate <=> D-Fructose 1,6-bisphosphate. D-Fructose 1,6-bisphosphate <=> Glycerone phosphate + D-Glyceraldehyde 3-phosphate (R01068, EC 4.1.2.13). Catalysed by fructose-bisphosphate aldolase, class II: fda (ABAYE2088).
6. D-Fructose 1,6-bisphosphate <=> D-Fructose 6-phosphate. D-Fructose 1,6-bisphosphate + H2O <=> D-Fructose 6-phosphate + Orthophosphate (R00762, EC 3.1.3.11). Catalysed by fructose-1,6-bisphosphatase I: fbp (ABAYE0899).
7. D-Fructose 6-phosphate + D-Glyceraldehyde 3-phosphate <=> D-Erythrose 4-phosphate + D-Xylulose 5-phosphate. Reaction R01067 (tkt, ABAYE2823, ABAYE2824), as in step 1 of module M00007.
8. D-Erythrose 4-phosphate + Glycerone phosphate <=> Sedoheptulose 1,7-bisphosphate. Sedoheptulose 1,7-bisphosphate <=> Glycerone phosphate + D-Erythrose 4-phosphate (R01829, EC 4.1.2.13). Catalysed by fructose-bisphosphate aldolase, class II: fda.
9. From the product of step 7: D-Erythrose 4-phosphate + D-Fructose 6-phosphate <=> Sedoheptulose 7-phosphate + D-Glyceraldehyde 3-phosphate. Reaction R08575 (tal), as in step 2 of module M00007.
10. From the product of step 8: Sedoheptulose 1,7-bisphosphate <=> Sedoheptulose 7-phosphate. Reaction R01845. No gene is listed for this step.
11. Sedoheptulose 7-phosphate + D-Glyceraldehyde 3-phosphate <=> D-Ribose 5-phosphate + D-Xylulose 5-phosphate. Reaction R01641 (tkt, ABAYE2823, ABAYE2824), as in step 3 of module M00007.
12. D-Ribose 5-phosphate <=> D-Ribulose 5-phosphate. Reaction R01056 (rpiA), as in step 5 of module M00007.
13. From the product of step 11: D-Xylulose 5-phosphate <=> D-Ribulose 5-phosphate. Reaction R01529 (rpe), as in step 4 of module M00007.
14. D-Ribulose 5-phosphate <=> D-Ribulose 1,5-bisphosphate. Reaction R01523. No gene is listed for this step.

Reductive citrate cycle (Arnon-Buchanan cycle) (module M00173, partly present)
1. Acetyl-CoA <=> Pyruvate. Reaction R01196 or R10866. No gene is listed for this step.
2. Pyruvate <=> Phosphoenolpyruvate. ATP + Pyruvate + H2O <=> AMP + Phosphoenolpyruvate + Orthophosphate (R00199, EC 2.7.9.2). Catalysed by pyruvate, water dikinase: ppsA (ABAYE1391).
3. Phosphoenolpyruvate <=> Oxaloacetate. Orthophosphate + Oxaloacetate <=> H2O + Phosphoenolpyruvate + CO2 (R00345, EC 4.1.1.31). Catalysed by phosphoenolpyruvate carboxylase: ppc (ABAYE0028).
4. Oxaloacetate <=> (S)-Malate. Reaction R00342 (mdh), as in step 8 of module M00982.
5. (S)-Malate <=> Fumarate. Reaction R01082 (fumA, fumC), as in step 7 of module M00982.
6. Fumarate <=> Succinate. Reaction R02164 (sdhA, sdhB, sdhC, sdhD), as in step 6 of module M00982.
7. Succinate <=> Succinyl-CoA. ATP + Succinate + CoA <=> ADP + Orthophosphate + Succinyl-CoA (R00405, EC 6.2.1.5). Catalysed by succinyl-CoA synthetase alpha subunit: sucD (ABAYE0784); succinyl-CoA synthetase beta subunit: sucC (ABAYE0783).
8. Succinyl-CoA <=> 2-Oxoglutarate. Reaction R01197. No gene is listed for this step.
9. 2-Oxoglutarate <=> Isocitrate. Isocitrate + NADP+ <=> 2-Oxoglutarate + CO2 + NADPH + H+ (R00267, EC 1.1.1.42). Catalysed by isocitrate dehydrogenase: idh (ABAYE0980), icd (ABAYE0982).
10. Isocitrate <=> cis-Aconitate. Isocitrate <=> cis-Aconitate + H2O (R01900, EC 4.2.1.3). Catalysed by aconitate hydratase 2 / 2-methylisocitrate dehydratase: acnB; aconitate hydratase A / 2-methylisocitrate dehydratase: acnA.
11. cis-Aconitate <=> Citrate. Citrate <=> cis-Aconitate + H2O (R01325, EC 4.2.1.3). Catalysed by aconitate hydratase 2 / 2-methylisocitrate dehydratase: acnB; aconitate hydratase A / 2-methylisocitrate dehydratase: acnA.
12. Citrate <=> (3S)-Citryl-CoA. Reaction R01322. No gene is listed for this step.
13. (3S)-Citryl-CoA <=> Oxaloacetate + Acetyl-CoA. Reaction R00354. No gene is listed for this step.

Phenylacetate degradation, phenylaxetate => acetyl-CoA/succinyl-CoA (module M00878, partly present)
1. Phenylacetic acid <=> Phenylacetyl-CoA. ATP + Phenylacetic acid + CoA <=> AMP + Diphosphate + Phenylacetyl-CoA (R02539, EC 6.2.1.30). Catalysed by phenylacetate-CoA ligase: paaK (ABAYE2366).
2. Phenylacetyl-CoA <=> 2-(1,2-Epoxy-1,2-dihydrophenyl)acetyl-CoA. Phenylacetyl-CoA + Oxygen + NADPH + H+ <=> 2-(1,2-Epoxy-1,2-dihydrophenyl)acetyl-CoA + H2O + NADP+ (R09838, EC 1.14.13.149). Catalysed by ring-1,2-phenylacetyl-CoA epoxidase subunit PaaA: paaA (ABAYE2375); ring-1,2-phenylacetyl-CoA epoxidase subunit PaaB: paaB (ABAYE2374); ring-1,2-phenylacetyl-CoA epoxidase subunit PaaC: paaC (ABAYE2373); ring-1,2-phenylacetyl-CoA epoxidase subunit PaaD: paaD (ABAYE2372); ring-1,2-phenylacetyl-CoA epoxidase subunit PaaE: paaE (ABAYE2371).
3. 2-(1,2-Epoxy-1,2-dihydrophenyl)acetyl-CoA <=> 2-Oxepin-2(3H)-ylideneacetyl-CoA (R09837, EC 5.3.3.18). Catalysed by 2-(1,2-epoxy-1,2-dihydrophenyl)acetyl-CoA isomerase: paaG (ABAYE2369).
4. 2-Oxepin-2(3H)-ylideneacetyl-CoA <=> 3-Oxo-5,6-dehydrosuberyl-CoA semialdehyde. 2-Oxepin-2(3H)-ylideneacetyl-CoA + H2O <=> 3-Oxo-5,6-dehydrosuberyl-CoA semialdehyde (R09836, EC 3.3.2.12). Catalysed by oxepin-CoA hydrolase / 3-oxo-5,6-dehydrosuberyl-CoA semialdehyde dehydrogenase: paaZ (ABAYE2376).
5. 3-Oxo-5,6-dehydrosuberyl-CoA semialdehyde <=> 3-Oxo-5,6-dehydrosuberyl-CoA. 3-Oxo-5,6-dehydrosuberyl-CoA semialdehyde + NADP+ + H2O <=> 3-Oxo-5,6-dehydrosuberyl-CoA + NADPH + H+ (R09820, EC 1.2.1.91). Catalysed by oxepin-CoA hydrolase / 3-oxo-5,6-dehydrosuberyl-CoA semialdehyde dehydrogenase: paaZ.
6. 3-Oxo-5,6-dehydrosuberyl-CoA <=> 5-Carboxy-2-pentenoyl-CoA. 3-Oxo-5,6-dehydrosuberyl-CoA + CoA <=> 5-Carboxy-2-pentenoyl-CoA + Acetyl-CoA (R09839, EC 2.3.1.223). Catalysed by 2-(1,2-epoxy-1,2-dihydrophenyl)acetyl-CoA isomerase: paaG.
7. 5-Carboxy-2-pentenoyl-CoA <=> (3S)-3-Hydroxyadipyl-CoA. 5-Carboxy-2-pentenoyl-CoA + H2O <=> (3S)-3-Hydroxyadipyl-CoA (R06942, EC 4.2.1.17). Catalysed by enoyl-CoA hydratase: dcaE (ABAYE2304), paaF (ABAYE2370), ABAYE3764; 3-hydroxyacyl-CoA dehydrogenase / enoyl-CoA hydratase / 3-hydroxybutyryl-CoA epimerase: ABAYE0628; 3-hydroxyacyl-CoA dehydrogenase / enoyl-CoA hydratase / 3-hydroxybutyryl-CoA epimerase / enoyl-CoA isomerase: fadB (ABAYE3470).
8. (3S)-3-Hydroxyadipyl-CoA <=> 3-Oxoadipyl-CoA. (3S)-3-Hydroxyadipyl-CoA + NAD+ <=> 3-Oxoadipyl-CoA + NADH + H+ (R06941, EC 1.1.1.157, 1.1.1.35). Catalysed by 3-hydroxybutyryl-CoA dehydrogenase: dcaH (ABAYE2306), paaH (ABAYE2368); 3-hydroxyacyl-CoA dehydrogenase / enoyl-CoA hydratase / 3-hydroxybutyryl-CoA epimerase: ABAYE0628; 3-hydroxyacyl-CoA dehydrogenase / enoyl-CoA hydratase / 3-hydroxybutyryl-CoA epimerase / enoyl-CoA isomerase: fadB.
9. 3-Oxoadipyl-CoA <=> Succinyl-CoA. Succinyl-CoA + Acetyl-CoA <=> CoA + 3-Oxoadipyl-CoA (R00829, EC 2.3.1.16, 2.3.1.174). Catalysed by acetyl-CoA acyltransferase: fadA (ABAYE3471); 3-oxoadipyl-CoA thiolase: pcaF (ABAYE1675), catF (ABAYE1715), paaJ (ABAYE2367).

Pentose phosphate pathway (Pentose phosphate cycle) (module M00004, partly present)
1. beta-D-Glucose 6-phosphate <=> D-Glucono-1,5-lactone 6-phosphate. Reaction R02736 or R10907. No gene is listed for this step.
2. D-Glucono-1,5-lactone 6-phosphate <=> 6-Phospho-D-gluconate. D-Glucono-1,5-lactone 6-phosphate + H2O <=> 6-Phospho-D-gluconate (R02035, EC 3.1.1.31). Catalysed by 6-phosphogluconolactonase: ABAYE1524.
3. 6-Phospho-D-gluconate <=> D-Ribulose 5-phosphate. Reaction R01528 or R10221. No gene is listed for this step.
4. D-Ribulose 5-phosphate <=> D-Xylulose 5-phosphate. Reaction R01529 (rpe), as in step 4 of module M00007.
5. From the product of step 3: D-Ribulose 5-phosphate <=> D-Ribose 5-phosphate. Reaction R01056 (rpiA), as in step 5 of module M00007.
6. D-Ribose 5-phosphate + D-Xylulose 5-phosphate <=> Sedoheptulose 7-phosphate + D-Glyceraldehyde 3-phosphate. Reaction R01641 (tkt, ABAYE2823, ABAYE2824), as in step 3 of module M00007.
7. Sedoheptulose 7-phosphate + D-Glyceraldehyde 3-phosphate <=> D-Erythrose 4-phosphate + D-Fructose 6-phosphate. Reaction R08575 (tal), as in step 2 of module M00007.
8. D-Erythrose 4-phosphate + D-Xylulose 5-phosphate <=> D-Fructose 6-phosphate + D-Glyceraldehyde 3-phosphate. Reaction R01067 (tkt, ABAYE2823, ABAYE2824), as in step 1 of module M00007.
9. D-Fructose 6-phosphate <=> alpha-D-Glucose 6-phosphate. alpha-D-Glucose 6-phosphate <=> D-Fructose 6-phosphate (R13199, EC 5.3.1.9). Catalysed by glucose-6-phosphate isomerase: pgi (ABAYE3801).
10. alpha-D-Glucose 6-phosphate <=> beta-D-Glucose 6-phosphate (R02739, EC 5.3.1.9). Catalysed by glucose-6-phosphate isomerase: pgi.

Ectoine biosynthesis, aspartate => ectoine (module M00033, partly present)
1. L-Aspartate <=> 4-Phospho-L-aspartate. ATP + L-Aspartate <=> ADP + 4-Phospho-L-aspartate (R00480, EC 2.7.2.4). Catalysed by aspartate kinase: lysC (ABAYE2596).
2. 4-Phospho-L-aspartate <=> L-Aspartate 4-semialdehyde. L-Aspartate 4-semialdehyde + Orthophosphate + NADP+ <=> 4-Phospho-L-aspartate + NADPH + H+ (R02291, EC 1.2.1.11). Catalysed by aspartate-semialdehyde dehydrogenase: asd (ABAYE3348).
3. L-Aspartate 4-semialdehyde <=> L-2,4-Diaminobutanoate. L-Glutamate + L-Aspartate 4-semialdehyde <=> 2-Oxoglutarate + L-2,4-Diaminobutanoate (R06977, EC 2.6.1.76). Catalysed by diaminobutyrate-2-oxoglutarate transaminase: dat (ABAYE1026).
4. L-2,4-Diaminobutanoate <=> N(gamma)-Acetyldiaminobutyrate. Reaction R06978. No gene is listed for this step.
5. N(gamma)-Acetyldiaminobutyrate <=> Ectoine. Reaction R06979. No gene is listed for this step.

Entner-Doudoroff pathway, glucose-6P => glyceraldehyde-3P + pyruvate (module M00008, partly present)
1. beta-D-Glucose 6-phosphate <=> D-Glucono-1,5-lactone 6-phosphate. Reaction R02736. No gene is listed for this step.
2. D-Glucono-1,5-lactone 6-phosphate <=> 6-Phospho-D-gluconate. Reaction R02035 (ABAYE1524), as in step 2 of module M00004.
3. 6-Phospho-D-gluconate <=> 2-Dehydro-3-deoxy-6-phospho-D-gluconate. 6-Phospho-D-gluconate <=> 2-Dehydro-3-deoxy-6-phospho-D-gluconate + H2O (R02036, EC 4.2.1.12). Catalysed by phosphogluconate dehydratase: edd (ABAYE3281).
4. 2-Dehydro-3-deoxy-6-phospho-D-gluconate <=> D-Glyceraldehyde 3-phosphate + Pyruvate (R05605, EC 4.1.2.14). Catalysed by 2-dehydro-3-deoxyphosphogluconate aldolase / (4S)-4-hydroxy-2-oxoglutarate aldolase: eda (ABAYE3280).

Assimilatory sulfate reduction, sulfate => H2S (module M00176, partly present)
1. Sulfate <=> Adenylyl sulfate. ATP + Sulfate <=> Diphosphate + Adenylyl sulfate (R00529, EC 2.7.7.4). Catalysed by sulfate adenylyltransferase subunit 1: cysN (ABAYE2790); sulfate adenylyltransferase subunit 2: cysD (ABAYE2791).
2. Adenylyl sulfate <=> 3'-Phosphoadenylyl sulfate. Reaction R00509. No gene is listed for this step.
3. 3'-Phosphoadenylyl sulfate <=> Sulfite. Thioredoxin + 3'-Phosphoadenylyl sulfate <=> Thioredoxin disulfide + Sulfite + Adenosine 3',5'-bisphosphate (R02021, EC 1.8.4.8). Catalysed by phosphoadenosine phosphosulfate reductase: ABAYE0709.
4. Sulfite <=> Hydrogen sulfide. Hydrogen sulfide + 3 NADP+ + 3 H2O <=> Sulfite + 3 NADPH + 3 H+ (R00858, EC 1.8.1.2). Catalysed by sulfite reductase (NADPH) flavoprotein alpha-component: ABAYE0682; sulfite reductase (NADPH) hemoprotein beta-component: cysI (ABAYE0634).

Assimilatory nitrate reduction, nitrate => ammonia (module M00531, partly present)
1. Nitrate <=> Nitrite. Nitrite + Acceptor + H2O <=> Nitrate + Reduced acceptor (R00798, EC 1.7.99.-). Catalysed by assimilatory nitrate reductase catalytic subunit: nasA (ABAYE1546).
2. Nitrite <=> Ammonia. Ammonia + 3 NAD+ + 2 H2O <=> Nitrite + 3 NADH + 3 H+ (R00787, EC 1.7.1.15, 1.7.1.4). Catalysed by nitrite reductase (NADH) large subunit: nasD (ABAYE1544); nitrite reductase [NAD(P)H] large subunit: ABAYE1545. Alternatively: Ammonia + 3 NADP+ + 2 H2O <=> Nitrite + 3 NADPH + 3 H+ (R00789, EC 1.7.1.4). Catalysed by nitrite reductase [NAD(P)H] large subunit: ABAYE1545.

Dimethylsulfoniopropionate (DMSP) degradation, demethylation pathway, DMSP => methanethiol (module M00990, partly present)
1. S,S-Dimethyl-beta-propiothetin <=> 3-(Methylthio)propanoate. Reaction R10333. No gene is listed for this step.
2. 3-(Methylthio)propanoate <=> 3-(Methylthio)propanoyl-CoA. ATP + 3-(Methylthio)propanoate + CoA <=> AMP + Diphosphate + 3-(Methylthio)propanoyl-CoA (R10820, EC 6.2.1.44). Catalysed by 3-(methylthio)propionyl---CoA ligase: ABAYE3170.
3. 3-(Methylthio)propanoyl-CoA <=> 3-(Methylthio)acryloyl-CoA. 3-(Methylthio)propanoyl-CoA + Acceptor <=> 3-(Methylthio)acryloyl-CoA + Reduced acceptor (R11130, EC 1.3.99.41). Catalysed by 3-(methylsulfanyl)propanoyl-CoA dehydrogenase: ABAYE0375, acdA (ABAYE0596), acdB (ABAYE0597).
4. 3-(Methylthio)acryloyl-CoA <=> Methanethiol + Acetaldehyde. Reaction R10936. No gene is listed for this step.

Further reactions
* Acetyl-CoA <=> Malonyl-CoA. ATP + Acetyl-CoA + HCO3- <=> ADP + Orthophosphate + Malonyl-CoA (R00742, EC 6.4.1.2). Catalysed by acetyl-CoA carboxylase, biotin carboxylase subunit: accC (ABAYE1537); acetyl-CoA carboxylase carboxyl transferase subunit alpha: accA (ABAYE3153); acetyl-CoA carboxylase carboxyl transferase subunit beta: accD (ABAYE0614); acetyl-CoA carboxylase biotin carboxyl carrier protein: accB (ABAYE1538); acetyl-CoA/propionyl-CoA/long-chain acyl-CoA carboxylase, biotin carboxylase, biotin carboxyl carrier protein: bccA (ABAYE2438).
* 3-Hydroxypropionyl-CoA <=> Propenoyl-CoA. 3-Hydroxypropionyl-CoA <=> Propenoyl-CoA + H2O (R03045, EC 4.2.1.17). Catalysed by enoyl-CoA hydratase: dcaE, paaF, ABAYE3764; 3-hydroxyacyl-CoA dehydrogenase / enoyl-CoA hydratase / 3-hydroxybutyryl-CoA epimerase: ABAYE0628; 3-hydroxyacyl-CoA dehydrogenase / enoyl-CoA hydratase / 3-hydroxybutyryl-CoA epimerase / enoyl-CoA isomerase: fadB.
* Propenoyl-CoA <=> Propanoyl-CoA. Propanoyl-CoA + NADP+ <=> Propenoyl-CoA + NADPH + H+ (R00919, EC 1.3.1.-). Catalysed by acrylyl-CoA reductase (NADPH): p3ABAYE0008.
* Propanoyl-CoA <=> (S)-Methylmalonyl-CoA. ATP + Propanoyl-CoA + HCO3- <=> ADP + Orthophosphate + (S)-Methylmalonyl-CoA (R01859, EC 6.4.1.3). Catalysed by acetyl-CoA/propionyl-CoA/long-chain acyl-CoA carboxylase, biotin carboxylase, biotin carboxyl carrier protein: bccA.
* Crotonoyl-CoA <=> (S)-3-Hydroxybutanoyl-CoA. (S)-3-Hydroxybutanoyl-CoA <=> Crotonoyl-CoA + H2O (R03026, EC 4.2.1.17). Catalysed by enoyl-CoA hydratase: dcaE, paaF, ABAYE3764; 3-hydroxyacyl-CoA dehydrogenase / enoyl-CoA hydratase / 3-hydroxybutyryl-CoA epimerase: ABAYE0628; 3-hydroxyacyl-CoA dehydrogenase / enoyl-CoA hydratase / 3-hydroxybutyryl-CoA epimerase / enoyl-CoA isomerase: fadB.
* (S)-3-Hydroxybutanoyl-CoA <=> Acetoacetyl-CoA. (S)-3-Hydroxybutanoyl-CoA + NAD+ <=> Acetoacetyl-CoA + NADH + H+ (R01975, EC 1.1.1.35). Catalysed by 3-hydroxyacyl-CoA dehydrogenase / enoyl-CoA hydratase / 3-hydroxybutyryl-CoA epimerase: ABAYE0628; 3-hydroxyacyl-CoA dehydrogenase / enoyl-CoA hydratase / 3-hydroxybutyryl-CoA epimerase / enoyl-CoA isomerase: fadB.
* Acetoacetyl-CoA <=> Acetyl-CoA. 2 Acetyl-CoA <=> CoA + Acetoacetyl-CoA (R00238, EC 2.3.1.16, 2.3.1.9). Catalysed by acetyl-CoA C-acetyltransferase: putative thiolase (ABAYE0629), ABAYE0638, ABAYE1513, ABAYE1916; acetyl-CoA acyltransferase: fadA.
* Oxaloacetate + Acetyl-CoA <=> Citrate. Citrate + CoA <=> Acetyl-CoA + H2O + Oxaloacetate (R00351, EC 2.3.3.1, 2.3.3.5). Catalysed by citrate synthase: gltA (ABAYE0773); 2-methylcitrate synthase: prpC.
* Isocitrate <=> Oxalosuccinate. Isocitrate + NADP+ <=> Oxalosuccinate + NADPH + H+ (R01899, EC 1.1.1.42). Catalysed by isocitrate dehydrogenase: idh, icd.
* Oxalosuccinate <=> 2-Oxoglutarate. Oxalosuccinate <=> 2-Oxoglutarate + CO2 (R00268, EC 1.1.1.42). Catalysed by isocitrate dehydrogenase: idh, icd.
* 2-Oxoglutarate <=> L-Glutamate. L-Glutamate + NADP+ + H2O <=> 2-Oxoglutarate + Ammonia + NADPH + H+ (R00248, EC 1.4.1.13, 1.4.1.3, 1.4.1.4). Catalysed by glutamate dehydrogenase (NAD(P)+): gdh (ABAYE0351); glutamate dehydrogenase (NADP+): gdhA (ABAYE2764); glutamate synthase (NADPH) large chain: gltB (ABAYE0298); glutamate synthase (NADPH) small chain: gltD (ABAYE0299).
* 5-Oxopentanoate <=> Glutarate. 5-Oxopentanoate + NAD+ + H2O <=> Glutarate + NADH + H+ (R02401, EC 1.2.1.20). Catalysed by succinate-semialdehyde dehydrogenase / glutarate-semialdehyde dehydrogenase: gabD (ABAYE0210), gabD (ABAYE2329), gabD (ABAYE2958).
* Glutarate <=> Glutaryl-CoA. Glutarate + Succinyl-CoA <=> Glutaryl-CoA + Succinate (R13035, EC 2.8.3.-). Catalysed by glutaryl-CoA transferase: caiB (ABAYE2314), caiB (ABAYE3094).
* Glutaryl-CoA <=> Crotonoyl-CoA. Glutaryl-CoA + Electron-transferring flavoprotein <=> Crotonoyl-CoA + Reduced electron-transferring flavoprotein + CO2 (R02488, EC 1.3.8.6). Catalysed by glutaryl-CoA dehydrogenase: gcdH (ABAYE3097).
* L-Lysine <=> D-Lysine (R00460, EC 5.1.1.10). Catalysed by amino-acid racemase: ABAYE1354.
* Glycine <=> L-Serine. 5,10-Methylenetetrahydrofolate + Glycine + H2O <=> Tetrahydrofolate + L-Serine (R00945, EC 2.1.2.1). Catalysed by glycine hydroxymethyltransferase: glyA (ABAYE1171).
* Hydroxypyruvate <=> D-Glycerate. D-Glycerate + NAD+ <=> Hydroxypyruvate + NADH + H+ (R01388, EC 1.1.1.81). Catalysed by glyoxylate/hydroxypyruvate/2-ketogluconate reductase: tkrA (ABAYE1283).
* D-Glycerate <=> 2-Phospho-D-glycerate. D-Glycerate + ATP <=> 2-Phospho-D-glycerate + ADP (R08572, EC 2.7.1.165). Catalysed by glycerate 2-kinase: ABAYE0849.
* 2-Phospho-D-glycerate <=> Phosphoenolpyruvate. 2-Phospho-D-glycerate <=> Phosphoenolpyruvate + H2O (R00658, EC 4.2.1.11). Catalysed by enolase 1/2/3: eno (ABAYE1669).
* trans-Cinnamate <=> cis-3-(3-Carboxyethenyl)-3,5-cyclohexadiene-1,2-diol. trans-Cinnamate + Oxygen + NADH + H+ <=> cis-3-(3-Carboxyethenyl)-3,5-cyclohexadiene-1,2-diol + NAD+ (R06783, EC 1.14.12.19). Catalysed by 3-phenylpropionate/trans-cinnamate dioxygenase ferredoxin reductase component: ABAYE2843.
* Acetate <=> Acetyl-CoA. ATP + Acetate + CoA <=> AMP + Diphosphate + Acetyl-CoA (R00235, EC 6.2.1.1). Catalysed by acetyl-CoA synthetase: acs (ABAYE0179), ABAYE1413, ABAYE3766.
* 10-Formyltetrahydrofolate <=> 5,10-Methenyltetrahydrofolate. 5,10-Methenyltetrahydrofolate + H2O <=> 10-Formyltetrahydrofolate + H+ (R01655, EC 3.5.4.9). Catalysed by methylenetetrahydrofolate dehydrogenase (NADP+) / methenyltetrahydrofolate cyclohydrolase: folD (ABAYE0812).
* 5,10-Methenyltetrahydrofolate <=> 5,10-Methylenetetrahydrofolate. 5,10-Methylenetetrahydrofolate + NADP+ <=> 5,10-Methenyltetrahydrofolate + NADPH (R01220, EC 1.5.1.5). Catalysed by methylenetetrahydrofolate dehydrogenase (NADP+) / methenyltetrahydrofolate cyclohydrolase: folD.
* 5,10-Methylenetetrahydrofolate <=> 5-Methyltetrahydrofolate. 5-Methyltetrahydrofolate + NAD+ <=> 5,10-Methylenetetrahydrofolate + NADH + H+ (R07168, EC 1.5.1.54). Catalysed by methylenetetrahydrofolate reductase (NADH): metF (ABAYE1141), ABAYE1792.
* (2R)-3-Sulfolactate <=> 3-Sulfopyruvate. (2R)-3-Sulfolactate + NAD+ <=> 3-Sulfopyruvate + NADH + H+ (R07136, EC 1.1.1.37). Catalysed by malate dehydrogenase: mdh.
* 5-Carboxymethyl-2-hydroxymuconate <=> 5-Carboxy-2-oxohept-3-enedioate (R04379, EC 5.3.3.10). Catalysed by 5-carboxymethyl-2-hydroxymuconate isomerase: ABAYE1465.
* 3-Oxopropanoate <=> Acetyl-CoA. 3-Oxopropanoate + CoA + NAD+ <=> Acetyl-CoA + CO2 + NADH + H+ (R00705, EC 1.2.1.18, 1.2.1.27). Catalysed by malonate-semialdehyde dehydrogenase (acetylating) / methylmalonate-semialdehyde dehydrogenase: ABAYE1296, mmsA (ABAYE3768).
* 3-Oxopropanoate <=> Acetyl-CoA. 3-Oxopropanoate + CoA + NADP+ <=> Acetyl-CoA + CO2 + NADPH + H+ (R00706, EC 1.2.1.18). Catalysed by malonate-semialdehyde dehydrogenase (acetylating) / methylmalonate-semialdehyde dehydrogenase: ABAYE1296, mmsA.
* (S)-Malate <=> Pyruvate + CO2. (S)-Malate + NADP+ <=> Pyruvate + CO2 + NADPH + H+ (R00216, EC 1.1.1.40). Catalysed by malate dehydrogenase (oxaloacetate-decarboxylating)(NADP+): ABAYE1138.
* Acetaldehyde <=> Acetate. Acetaldehyde + NAD+ + H2O <=> Acetate + NADH + H+ (R00710, EC 1.2.1.3). Catalysed by aldehyde dehydrogenase (NAD+): putative aldehyde dehydrogenase (ABAYE1066), ald1 (ABAYE1460).
* Acetaldehyde <=> Acetate. Acetaldehyde + NADP+ + H2O <=> Acetate + NADPH + H+ (R00711, EC 1.2.1.-). Catalysed by aldehyde dehydrogenase: ald1.
* Glycolate <=> Glyoxylate. Glycolate + NADP+ <=> Glyoxylate + NADPH + H+ (R00465, EC 1.1.1.79). Catalysed by glyoxylate/hydroxypyruvate/2-ketogluconate reductase: tkrA.
* Succinate <=> Succinyl-CoA. Succinyl-CoA + Acetate <=> Acetyl-CoA + Succinate (R10343, EC 2.8.3.18). Catalysed by succinyl-CoA:acetate CoA-transferase: ABAYE0257.
* Fumarate + Acetoacetate <=> 4-Fumarylacetoacetate. Acetoacetate + Fumarate <=> 4-Fumarylacetoacetate + H2O (R01364, EC 3.7.1.2). Catalysed by fumarylacetoacetase: hmgB (ABAYE0068).
* (S)-Malate <=> Glyoxylate. (S)-Malate + CoA <=> Acetyl-CoA + H2O + Glyoxylate (R00472, EC 2.3.3.9). Catalysed by malate synthase: glcB (ABAYE2053).
* Phosphonoacetaldehyde <=> Acetaldehyde. Phosphonoacetaldehyde + H2O <=> Acetaldehyde + Orthophosphate (R00747, EC 3.11.1.1). Catalysed by phosphonoacetaldehyde hydrolase: phnX (ABAYE2317).
* Pyruvate <=> Acetyl-CoA. Pyruvate + CoA + NAD+ <=> Acetyl-CoA + CO2 + NADH + H+ (R00209, EC 1.2.1.104). Catalysed by pyruvate dehydrogenase E1 component subunit alpha: acoA (ABAYE1948); pyruvate dehydrogenase E1 component subunit beta: acoB (ABAYE1947); pyruvate dehydrogenase E1 component: aceE (ABAYE0157); dihydrolipoyl dehydrogenase: ABAYE0505, lpd (ABAYE0782), acoD (ABAYE1945); pyruvate dehydrogenase E2 component (dihydrolipoyllysine-residue acetyltransferase): aceF (ABAYE0158), acoC (ABAYE1946).
* Succinate semialdehyde <=> Succinate. Succinate semialdehyde + NAD+ + H2O <=> Succinate + NADH + H+ (R00713, EC 1.2.1.16). Catalysed by succinate-semialdehyde dehydrogenase / glutarate-semialdehyde dehydrogenase: gabD.
* Succinate semialdehyde <=> Succinate. Succinate semialdehyde + NADP+ + H2O <=> Succinate + NADPH + H+ (R00714, EC 1.2.1.16, 1.2.1.79). Catalysed by succinate-semialdehyde dehydrogenase / glutarate-semialdehyde dehydrogenase: gabD.
* (S)-3-Hydroxybutanoyl-CoA <=> Acetoacetyl-CoA. (S)-3-Hydroxybutanoyl-CoA + NADP+ <=> Acetoacetyl-CoA + NADPH + H+ (R01976, EC 1.1.1.157). Catalysed by 3-hydroxybutyryl-CoA dehydrogenase: dcaH, paaH.
* 4-Methylcatechol <=> 3-Methyl-cis,cis-hexadienedioate. 4-Methylcatechol + Oxygen <=> 3-Methyl-cis,cis-hexadienedioate (R05299, EC 1.13.11.1). Catalysed by catechol 1,2-dioxygenase: catA.
* 3-Methyl-cis,cis-hexadienedioate <=> 3-Methylmuconolactone (R09229, EC 5.5.1.1). Catalysed by muconate cycloisomerase: catB.
* Oxaloacetate <=> Phosphoenolpyruvate. GTP + Oxaloacetate <=> GDP + Phosphoenolpyruvate + CO2 (R00431, EC 4.1.1.32). Catalysed by phosphoenolpyruvate carboxykinase (GTP): pckG (ABAYE0818).
* Oxaloacetate <=> Phosphoenolpyruvate. ITP + Oxaloacetate <=> IDP + Phosphoenolpyruvate + CO2 (R00726, EC 4.1.1.32). Catalysed by phosphoenolpyruvate carboxykinase (GTP): pckG.
* Adipyl-CoA <=> 5-Carboxy-2-pentenoyl-CoA. Adipyl-CoA + FAD <=> 5-Carboxy-2-pentenoyl-CoA + FADH2 (R06943, EC 1.3.99.-). Catalysed by acyl-CoA dehydrogenase: dcaA (ABAYE2303), dcaA (ABAYE2315).
* L-Glutamate <=> L-Glutamine. 2 L-Glutamate + NADP+ <=> L-Glutamine + 2-Oxoglutarate + NADPH + H+ (R00114, EC 1.4.1.13). Catalysed by glutamate synthase (NADPH) large chain: gltB; glutamate synthase (NADPH) small chain: gltD.
* L-Glutamate <=> 2-Oxoglutarate. L-Glutamate + NAD+ + H2O <=> 2-Oxoglutarate + Ammonia + NADH + H+ (R00243, EC 1.4.1.3). Catalysed by glutamate dehydrogenase (NAD(P)+): gdh.
* 2-Oxoglutarate <=> Succinyl-CoA. 2-Oxoglutarate + CoA + NAD+ <=> Succinyl-CoA + CO2 + NADH + H+ (R08549, EC 1.2.1.105). Catalysed by 2-oxoglutarate dehydrogenase E1 component: sucA (ABAYE0780); dihydrolipoyl dehydrogenase: ABAYE0505, lpd, acoD; 2-oxoglutarate dehydrogenase E2 component (dihydrolipoamide succinyltransferase): sucB (ABAYE0781).
* 4-Aminobutanoate <=> Succinate semialdehyde. 4-Aminobutanoate + 2-Oxoglutarate <=> Succinate semialdehyde + L-Glutamate (R01648, EC 2.6.1.19). Catalysed by 4-aminobutyrate aminotransferase: gabT (ABAYE0209).
* L-Glutamate <=> L-Glutamyl-tRNA(Glu). tRNA(Glu) + L-Glutamate + ATP <=> L-Glutamyl-tRNA(Glu) + Diphosphate + AMP (R05578, EC 6.1.1.17). Catalysed by glutamyl-tRNA synthetase: gltX (ABAYE0277).
* L-Glutamyl-tRNA(Glu) <=> (S)-4-Amino-5-oxopentanoate. L-Glutamyl-tRNA(Glu) + NADPH + H+ <=> (S)-4-Amino-5-oxopentanoate + tRNA(Glu) + NADP+ (R04109, EC 1.2.1.70). Catalysed by glutamyl-tRNA reductase: hemA (ABAYE2976).
* (S)-4-Amino-5-oxopentanoate <=> 5-Aminolevulinate. 5-Aminolevulinate <=> (S)-4-Amino-5-oxopentanoate (R02272, EC 5.4.3.8). Catalysed by glutamate-1-semialdehyde 2,1-aminomutase: hemL (ABAYE1011).
